One subsystem of AGORA2 Enterococcus faecium 9830512 2, a genome-scale metabolic model of Enterococcus faecium 9830512 2, version 2.01: 9 reactions and 8 genes.

reaction | equation | compartment | EC | gene rule | PMID
L-arabinitol:NADP oxidoreductase | L-arabinitol + Nicotinamide adenine dinucleotide phosphate ⇌ L-arabinose + proton + Nicotinamide adenine dinucleotide phosphate - reduced | cytosol | 1.1.1.21 | SGK_RS13570 | -
L-arabinose isomerase | L-arabinose ⇌ L-Ribulose | cytosol | 5.3.1.4 | SGK_RS07095 | -
glucuronate isomerase (D-glucuronate) | D-glucuronate ⇌ D-Fructuronate | cytosol | 5.3.1.12 | SGK_RS07825 | -
Mannonate oxidoreductase | D-Mannonate + Nicotinamide adenine dinucleotide ⇌ D-Fructuronate + proton + Nicotinamide adenine dinucleotide - reduced | cytosol | 1.1.1.57 | SGK_RS11800 | -
glucuronate isomerase (D-galacturonate) | D-Galacturonate ⇌ D-Tagaturonate | cytosol | 5.3.1.12 | SGK_RS07825 | -
tagaturonate reductase | D-Altronate + Nicotinamide adenine dinucleotide ⇌ proton + Nicotinamide adenine dinucleotide - reduced + D-Tagaturonate | cytosol | 1.1.1.58 | SGK_RS07815 | -
D-mannonate hydrolyase | D-Mannonate → 2-Dehydro-3-deoxy-D-gluconate + Water | cytosol | 4.2.1.8 | SGK_RS11805 | -
L-ribulose-5-phosphate 3-epimerase | L-Ribulose 5-phosphate ⇌ L-Xylulose 5-phosphate | cytosol | 5.1.3.22, 5.-.-.- | 1157435.3.572_38.peg | -
L-ribulose-phosphate 4-epimerase | L-Ribulose 5-phosphate ⇌ D-xylulose 5-phosphate(2-) | cytosol | 5.1.3.4 | SGK_RS07090 | -

Subsystem: Pentose and glucuronate interconversions